De Novo Triacylglycerol Biosynthesis TG(15:0/20:4(8Z,11Z,14Z,17Z)/15:0) (SMP0017510, PW018385)

Organism: Homo sapiens
Category: Metabolite Pathway / Metabolic

Description
A triglyceride (TG, triacylglycerol, TAG, or triacylglyceride) is an ester derived from glycerol and three fatty acids. Triglycerides are the main constituents of body fat in humans and other animals, as well as vegetable fat. They are also present in the blood to enable the bidirectional transference of adipose fat and blood glucose from the liver, and are a major component of human skin oils. (Wikipedia) De novo biosynthesis of triglycerides is also known as the phosphatidic acid pathway, and it is mainly associated with the liver and adipose tissue. All membrane-localized enzymes are coloured dark green in the image. First, dihydroxyacetone phosphate (or glycerone phosphate) from glycolysis is used by the cytosolic enzyme glycerol-3-phosphate dehydrogenase [NAD(+)] to synthesize sn-glycerol 3-phosphate. Second, the mitochondrial outer membrane enzyme glycerol-3-phosphate acyltransferase esterifies an acyl-group to the sn-1 position of sn-glycerol 3-phosphate to form 1-acyl-sn-glycerol 3-phosphate (lysophosphatidic acid or LPA). The next three steps are localized to the endoplasmic reticulum membrane. The enzyme 1-acyl-sn-glycerol-3-phosphate acyltransferase converts LPA into phosphatidic acid (1,2-diacyl-sn-glycerol 3-phosphate) by esterifying an acyl-group to the sn-2 position of the glycerol backbone. Next, magnesium-dependent phosphatidate phosphatase catalyzes the conversion of phosphatidic acid into diacylglycerol. Last, the enzyme diacylglycerol O-acyltransferase synthesizes triacylglycerol from diacylglycerol and a fatty acyl-CoA.

Reactions
1. NADH + Dihydroxyacetone phosphate + Hydrogen Ion => NAD + Glycerol 3-phosphate; catalyst: Glycerol-3-phosphate dehydrogenase [NAD(+)], cytoplasmic (GPD1)
2. Pentadecanoyl-CoA + Glycerol 3-phosphate => Coenzyme A + LPA(15:0/0:0); catalyst: Glycerol-3-phosphate acyltransferase 1, mitochondrial (GPAM)
3. LPA(15:0/0:0) + Eicosatetraenoyl-CoA => Coenzyme A + PA(15:0/20:4(8Z,11Z,14Z,17Z)); catalyst: 1-acyl-sn-glycerol-3-phosphate acyltransferase alpha (AGPAT1)
4. Water + PA(15:0/20:4(8Z,11Z,14Z,17Z)) => DG(15:0/20:4(8Z,11Z,14Z,17Z)/0:0) + Phosphate; catalyst: Phosphatidate phosphatase LPIN1 (LPIN1)
5. DG(15:0/20:4(8Z,11Z,14Z,17Z)/0:0) + Pentadecanoyl-CoA => Coenzyme A + TG(15:0/20:4(8Z,11Z,14Z,17Z)/15:0); catalyst: Diacylglycerol O-acyltransferase 1 (DGAT1)

Linked pathways
Glycolysis via Dihydroxyacetone phosphate

Proteins
Glycerol-3-phosphate acyltransferase 1, mitochondrial (GPAM, Q9HCL2); Glycerol-3-phosphate dehydrogenase [NAD(+)], cytoplasmic (GPD1, P21695); 1-acyl-sn-glycerol-3-phosphate acyltransferase alpha (AGPAT1, Q99943); Diacylglycerol O-acyltransferase 1 (DGAT1, O75907); Phosphatidate phosphatase LPIN1 (LPIN1, Q14693)

Metabolites
Coenzyme A; DG(15:0/20:4(8Z,11Z,14Z,17Z)/0:0); Dihydroxyacetone phosphate; Eicosatetraenoyl-CoA; Glycerol 3-phosphate; Hydrogen Ion; LPA(15:0/0:0); NAD; NADH; PA(15:0/20:4(8Z,11Z,14Z,17Z)); Pentadecanoyl-CoA; Phosphate; TG(15:0/20:4(8Z,11Z,14Z,17Z)/15:0); Water

References
PMID 18238778, PMID 21873652, PMID 16214399, PMID 8944226, PMID 24549054, PMID 7772607, PMID 14702039, PMID 17974005